Vitamin A metabolism in Escherichia coli O104 H4 str 11 4522
Subsystem of AGORA2 Escherichia coli O104 H4 str 11 4522, a genome-scale metabolic model of Escherichia coli O104 H4 str 11 4522, version 2.01. It holds 6 reactions and 15 genes.

- NAD+ + All-trans-Retinol <-> H+ + NADH + All-trans-Retinal in the cytosol. Retinol Dehydrogenase (All-Trans) (EC 1.1.1.1, 1.1.1.105), encoded by EUIG_RS07695 or WP_000061766.1 or WP_001386983.1 or EUIG_RS10015 or EUIG_RS28765 or WP_000737352.1 or EUIG_RS02520 or EUIG_RS13780 or EUIG_RS01245 or EUIG_RS12115. Rhea 21287; KEGG R02124; MetaNetX MNXR103439.
- H2O + NAD+ + All-trans-Retinal -> 2 H+ + NADH + all-trans-retinoate in the cytosol. Retinal Dehydrogenase (EC 1.2.1.36), encoded by EUIG_RS01660 or WP_000138619.1. Rhea 42083; KEGG R02123; MetaNetX MNXR103412.
- All-trans-Retinol <-> 11-cis-retinol in the cytosol. Retinol Isomerase (11-Cis) (EC 5.2.1.7), encoded by WP_001216325.1. MetaNetX MNXR104002.
- Palmitoyl-CoA (n-C16:0CoA) + 11-cis-retinol <-> 11-Cis-Retinyl-Palmitate + CoA in the cytosol. Long-Chain-Alcohol O-Fatty-Acyltransferase (EC 2.3.1.75, 2.3.1.76, 2.3.1.135), encoded by EUIG_RS20610 or WP_000086722.1. KEGG R08381.
- Acyl coenzyme A + All-trans-Retinol <-> Retinyl Ester + CoA + H+ in the cytosol. Acyl-CoA:retinol O-acyltransferase, encoded by EUIG_RS20610 or WP_000086722.1.
- 9-cis-Retinal + H2O + NAD+ <-> 9-cis-retinoate + 2 H+ + NADH in the cytosol. retinal:NAD+ oxidoreductase, encoded by EUIG_RS01660 or WP_000138619.1.